SRR9222033.asm1 (Gibbons-Lab/2021_microbiome_course_data): Transport, extracellular
Organism: an organism or community that the file does not name
44 reactions and 47 genes.
The model file names no subsystems; reactions are grouped by the subsystem or pathway that their identifiers have in BiGG, VMH, KEGG or MetaCyc, so a group may be only a fragment of its pathway.

reaction | equation | compartment | EC | gene rule | PMID
Acetaldehyde reversible transport | Acetaldehyde [extracellular space] <=> Acetaldehyde [cytosol] | several | - | none (spontaneous) | -
N-acetyl-D-mannosamine transport via PTS | N-Acetyl-D-mannosamine [extracellular space] + Phosphoenolpyruvate [cytosol] => N-Acetyl-D-mannosamine 6-phosphate [cytosol] + Pyruvate [cytosol] | several | - | k141_151_10 | -
L alanine reversible transport via proton symport | L-Alanine [extracellular space] + H+ [extracellular space] => L-Alanine [cytosol] + H+ [cytosol] | several | - | k141_169_17 or k141_179_35 | -
Alanine-Sodium symporter | L-Alanine [extracellular space] + Sodium [extracellular space] => L-Alanine [cytosol] + Sodium [cytosol] | several | - | k141_169_17 or k141_179_35 or k141_188_17 or k141_31_10 | -
L arganine reversible transport via proton symport | L-Arginine [extracellular space] + H+ [extracellular space] => L-Arginine [cytosol] + H+ [cytosol] | several | - | k141_179_67 | -
ARGtiDF | L-Arginine [extracellular space] <=> L-Arginine [cytosol] | several | - | k141_115_10 or k141_31_10 | -
L-asparagine transport in via sodium symport | L-Asparagine [extracellular space] + Sodium [extracellular space] => L-Asparagine [cytosol] + Sodium [cytosol] | several | - | k141_188_17 | -
Biotin uptake | Biotin [extracellular space] + H+ [extracellular space] => Biotin [cytosol] + H+ [cytosol] | several | - | k141_102_342 | -
CAATPS | ATP [cytosol] + 2 Calcium [cytosol] + H2O [cytosol] => ADP [cytosol] + 2 Calcium [extracellular space] + H+ [extracellular space] + Phosphate [cytosol] | several | - | k141_93_7 | -
Citrate reversible transport via symport | Citrate [extracellular space] + H+ [extracellular space] => Citrate [cytosol] + H+ [cytosol] | several | - | k141_38_3 | -
Citrate transport via sodium symport | Citrate [extracellular space] + Sodium [extracellular space] => Citrate [cytosol] + Sodium [cytosol] | several | - | k141_38_3 | -
CO2 transporter via diffusion | CO2 [extracellular space] <=> CO2 [cytosol] | several | - | none (spontaneous) | -
Deoxycytidine transport in via proton symport | Deoxycytidine [extracellular space] + H+ [extracellular space] => Deoxycytidine [cytosol] + H+ [cytosol] | several | - | - | -
Deoxyribose transport via ABC system | ATP [cytosol] + Deoxyribose [extracellular space] + H2O [cytosol] => ADP [cytosol] + Deoxyribose [cytosol] + H+ [cytosol] + Phosphate [cytosol] | several | - | k141_156_155 and k141_156_293 and k141_156_294 and k141_156_295 | -
Iron  II  transport | Fe2+ [extracellular space] => Fe2+ [cytosol] | several | - | k141_102_232 or k141_17_2 or k141_58_100 or k141_58_89 or k141_58_99 or k141_69_59 or k141_69_60 or k141_73_12 or k141_90_3 | -
Transport of N-Formimidoyl-L-Glutamate | N-Formimidoyl-L-glutamate [cytosol] <=> N-Formimidoyl-L-glutamate [extracellular space] | several | - | - | -
Formate transport via diffusion | Formate [cytosol] => Formate [extracellular space] | several | - | k141_90_28 | -
Fructose transport via PEP:Pyr PTS (f6p generating) | D-Fructose [extracellular space] + Phosphoenolpyruvate [cytosol] => D-Fructose 6-phosphate [cytosol] + Pyruvate [cytosol] | several | - | k141_115_13 or k141_201_13 | -
Fumarate transport via proton symport (2 H) | Fumarate [extracellular space] + 2 H+ [extracellular space] => Fumarate [cytosol] + 2 H+ [cytosol] | several | - | k141_171_234 or k141_171_499 | -
Glyceraldehyde facilitated diffusion | D-Glyceraldehyde [extracellular space] <=> D-Glyceraldehyde [cytosol] | several | - | k141_56_4 | -
Glycerol transport via channel | Glycerol [cytosol] <=> Glycerol [extracellular space] | several | - | k141_56_4 | -
Glycine reversible transport via proton symport | Glycine [extracellular space] + H+ [extracellular space] => Glycine [cytosol] + H+ [cytosol] | several | - | k141_169_17 or k141_179_35 | -
Glycine transport via sodium symport | Glycine [extracellular space] + Sodium [extracellular space] => Glycine [cytosol] + Sodium [cytosol] | several | - | k141_156_222 or k141_169_17 or k141_188_17 | -
Guanine reversible transport via proton symport | Guanine [extracellular space] + H+ [extracellular space] => Guanine [cytosol] + H+ [cytosol] | several | - | k141_142_41 | -
H2O transport via diffusion | H2O [extracellular space] <=> H2O [cytosol] | several | - | k141_56_4 (can also be spontaneous) | -
Hypoxanthine reversible transport via proton symport | H+ [extracellular space] + Hypoxanthine [extracellular space] => H+ [cytosol] + Hypoxanthine [cytosol] | several | - | k141_142_41 | -
Potassium reversible transport  via proton symport | H+ [extracellular space] + Potassium [extracellular space] => H+ [cytosol] + Potassium [cytosol] | several | - | k141_156_356 or (k141_156_355 and k141_156_356) or (k141_156_355 and k141_37_2) or (k141_156_356 and k141_156_92) or (k141_156_92 and k141_37_2) | -
LYStiDF | L-Lysine [extracellular space] <=> L-Lysine [cytosol] | several | - | k141_115_10 or k141_31_10 | -
Malate transport via proton symport (2 H) | 2 H+ [extracellular space] + L-Malate [extracellular space] => 2 H+ [cytosol] + L-Malate [cytosol] | several | - | k141_171_234 or k141_171_499 | -
Sodium proton antiporter  HNA is 11 | H+ [extracellular space] + Sodium [cytosol] => H+ [cytosol] + Sodium [extracellular space] | several | - | k141_139_40 or k141_156_97 or k141_179_41 or k141_36_11 or k141_86_74 | -
Ammonia reversible transport | Ammonium [extracellular space] <=> Ammonium [cytosol] | several | - | k141_179_21 | -
NMN permease | NMN [extracellular space] => NMN [cytosol] | several | - | - | -
NO transport (diffusion) | Nitric oxide [extracellular space] <=> Nitric oxide [cytosol] | several | - | - | -
Ornithine transport via diffusion | Ornithine [extracellular space] <=> Ornithine [cytosol] | several | - | k141_115_10 or k141_31_10 | -
Phenylacetaldehyde transport  extracellular | Phenylacetaldehyde [cytosol] <=> Phenylacetaldehyde [extracellular space] | several | - | - | -
Heme transport | Protoheme [extracellular space] <=> Protoheme [cytosol] | several | - | - | -
Pantothenate reversible transport via proton symport | H+ [extracellular space] + (R)-Pantothenate [extracellular space] => H+ [cytosol] + (R)-Pantothenate [cytosol] | several | - | k141_171_287 | -
L proline reversible transport via proton symport | H+ [extracellular space] + L-Proline [extracellular space] => H+ [cytosol] + L-Proline [cytosol] | several | - | k141_102_325 or k141_139_95 | -
Na+/Proline-L symporter | Sodium [extracellular space] + L-Proline [extracellular space] => Sodium [cytosol] + L-Proline [cytosol] | several | - | k141_102_325 | -
Spermidine transport in via proton antiport | H+ [extracellular space] + Spermidine [cytosol] => H+ [cytosol] + Spermidine [extracellular space] | several | - | k141_156_387 | -
Succinate transport via proton symport | H+ [extracellular space] + Succinate [extracellular space] => H+ [cytosol] + Succinate [cytosol] | several | - | k141_102_173 | -
Uracil transport via facilated diffusion | Uracil [extracellular space] <=> Uracil [cytosol] | several | - | k141_69_69 | -
Urea transport via facilitate diffusion | Urea [extracellular space] <=> Urea [cytosol] | several | - | k141_56_4 | -
D xylose reversible transport | D-Xylose [extracellular space] <=> D-Xylose [cytosol] | several | - | - | -

Genes: k141_151_10, k141_169_17, k141_179_35, k141_188_17, k141_31_10, k141_179_67, k141_115_10, k141_102_342, k141_93_7, k141_38_3, k141_156_155, k141_156_293, k141_156_294, k141_156_295, k141_102_232, k141_17_2, k141_58_100, k141_58_89, k141_58_99, k141_69_59, k141_69_60, k141_73_12, k141_90_3, k141_90_28, k141_115_13, k141_201_13, k141_171_234, k141_171_499, k141_56_4, k141_156_222, k141_142_41, k141_156_356, k141_156_355, k141_37_2, k141_156_92, k141_139_40, k141_156_97, k141_179_41, k141_36_11, k141_86_74, k141_179_21, k141_171_287, k141_102_325, k141_139_95, k141_156_387, k141_102_173, k141_69_69